MetaCyc:L-arginine biosynthesis II (acetyl cycle) in Arabidopsis thaliana
Subsystem of Model Exported from COBRA Toolbox (emilpaulitz/PCM), a genome-scale metabolic model of Arabidopsis thaliana. It holds 10 reactions and 24 genes.

1. 2-(Nomega-L-arginino)succinate arginine-lyase (fumarate-forming) (R01086), EC 4.3.2.1
   N-(L-Arginino)succinate <-> L-Arginine + 2 H+, proton + Fumarate  (chloroplast)
   Genes: LOC11423209

2. N2-Acetyl-L-ornithine:L-glutamate N-acetyltransferase (R02282), EC 2.3.1.35
   Glutamate + H+, proton + N-Acetylornithine -> L-Ornithine + N-Acetyl-L-glutamate  (chloroplast)
   Genes: LOC25484110

3. Carbamoyl-phosphate:L-ornithine carbamoyltransferase (R01398), EC 2.1.3.3
   L-Ornithine + Carbamoyl phosphate <-> Orthophosphate + L-Citrulline  (chloroplast)
   Genes: LOC25482166 or LOC25490205

4. L-Citrulline:L-aspartate ligase (AMP-forming) (R01954), EC 6.3.4.5
   Adenosine 5-triphosphate + Aspartate + L-Citrulline -> Diphosphate, Pyrophosphate + Adenosine 5-monophosphate + N-(L-Arginino)succinate  (chloroplast)
   Genes: LOC11414012 or LOC11419138 or LOC11426372 or lcl_NC_053045.1_prot_XP_003608852.1_4951 or lcl_NC_053046.1_prot_XP_003613940.1_2261

5. ATP:N-acetyl-L-glutamate 5-phosphotransferase (R02649), EC 2.7.2.8
   Adenosine 5-triphosphate + H+, proton + N-Acetyl-L-glutamate <-> Adenosine 5-diphosphate + N-Acetyl-L-glutamate 5-phosphate  (chloroplast)
   Genes: LOC11429980 or lcl_NC_053044.1_prot_XP_003603511.1_5349

6. N-acetyl-L-glutamate-5-semialdehyde:NADP+ 5-oxidoreductase (phosphrylating) (R03443), EC 1.2.1.38
   Nicotinamide adenine dinucleotide phosphate + Orthophosphate + H+, proton + N-Acetyl-L-glutamate 5-semialdehyde <-> Nicotinamide adenine dinucleotide phosphate - reduced + N-Acetyl-L-glutamate 5-phosphate  (chloroplast)
   Genes: LOC11430592

7. acetyl-CoA:L-glutamate N-acetyltransferase (R00259), EC 2.3.1.1
   [FA0705] CoA 2:0 [Acetyl coenzyme A] + Glutamate + H+, proton <-> Coenzyme A + N-Acetyl-L-glutamate  (chloroplast)
   Genes: AT2G37500 [At2g37500] or NAGS2 [At4g37670] or NAGS1 [At2g22910]

8. N2-Acetyl-L-ornithine:2-oxoglutarate aminotransferase (R02283), EC 2.6.1.11
   alpha-Ketoglutarate, 2-Oxoglutarate + H+, proton + N-Acetylornithine <-> Glutamate + N-Acetyl-L-glutamate 5-semialdehyde  (chloroplast)
   Genes: LOC25499934

9. Gln synthetase (GlnS_h), EC 6.3.1.2
   Adenosine 5-triphosphate + Ammonia + Glutamate -> Adenosine 5-diphosphate + Orthophosphate + Glutamine + H+, proton  (chloroplast)
   Genes: LOC120575736 or LOC25486062 or lcl_NC_053043.1_prot_XP_013462707.1_951 or lcl_NC_053044.1_prot_XP_003600702.1_2624 or lcl_NC_053046.1_prot_XP_003616263.1_3548 or lcl_NC_053047.1_prot_XP_003619869.1_2382

10. CBP synthase (CBPS_h), EC 6.3.5.5
   H2O, water + 2 Adenosine 5-triphosphate + Glutamine + Bicarbonate -> 2 Adenosine 5-diphosphate + Orthophosphate + Glutamate + 2 H+, proton + Carbamoyl phosphate  (chloroplast)
   Genes: lcl_NC_053043.1_prot_XP_003597156.1_4120 and CARA [At3g27740]

Genes: LOC11423209, LOC25482166, LOC25490205, LOC11414012, LOC11419138, LOC11426372, lcl_NC_053045.1_prot_XP_003608852.1_4951, lcl_NC_053046.1_prot_XP_003613940.1_2261, LOC25484110, LOC25499934, LOC11429980, lcl_NC_053044.1_prot_XP_003603511.1_5349, LOC11430592, lcl_NC_053043.1_prot_XP_003597156.1_4120, CARA, LOC120575736, LOC25486062, lcl_NC_053043.1_prot_XP_013462707.1_951, lcl_NC_053044.1_prot_XP_003600702.1_2624, lcl_NC_053046.1_prot_XP_003616263.1_3548, lcl_NC_053047.1_prot_XP_003619869.1_2382, AT2G37500, NAGS2, NAGS1